Pantothenate and CoA biosynthesis in Parvibaculum lavamentivorans (strain DS-1 / DSM 13023 / NCIMB 13966)
Subsystem of Path2Models BMID000000141938, a genome-scale metabolic model of Parvibaculum lavamentivorans (strain DS-1 / DSM 13023 / NCIMB 13966). It holds 22 reactions and 30 genes.
The model assigns no subsystems; reactions are grouped by the KEGG pathway of their KEGG reaction, so a group may be only a fragment of its pathway. Arrows are two-way because the pipeline did not curate directions.

- H(+) + 2 pyruvate <=> CO(2) + 2-acetyllactate in the intracellular. pyruvate:pyruvate acetaldehydetransferase (decarboxylating) (EC 2.2.1.6, 4.1.3.18), encoded by Plav_0755 or Plav_2375 or Plav_2464 or Plav_2465 or MetaCyc_GHQA_2402_MONOMER or MetaCyc_GHQA_2492_MONOMER or MetaCyc_GHQA_2493_MONOMER.
- H(+) + 2-acetyllactate + NADPH <=> NADP(+) + 2,3-dihydroxy-3-methylbutanoate in the intracellular. 2,3-Dihydroxy-3-methylbutanoate:NADP+ oxidoreductase (isomerizing) (EC 1.1.1.86), encoded by Plav_2466 or MetaCyc_GHQA_2494_MONOMER.
- 2,3-dihydroxy-3-methylbutanoate <=> H2O + 3-methyl-2-oxobutanoate in the intracellular. 2,3-Dihydroxy-3-methylbutanoate hydro-lyase (EC 4.2.1.9), encoded by Plav_3010 or MetaCyc_GHQA_3052_MONOMER.
- 3-methyl-2-oxobutanoate + L-glutamate <=> L-valine zwitterion + 2-oxoglutarate in the intracellular. L-Valine:2-oxoglutarate aminotransferase (EC 2.6.1.42, 2.6.1.6), encoded by Plav_1562 or Plav_2271 or MetaCyc_GHQA_2299_MONOMER.
- (6R)-5,10-methylenetetrahydrofolate + H2O + 3-methyl-2-oxobutanoate <=> (6S)-5,6,7,8-tetrahydrofolate + 2-dehydropantoate in the intracellular. 5,10-Methylenetetrahydrofolate:3-methyl-2-oxobutanoate hydroxymethyltransferase (EC 2.1.2.11), encoded by Plav_3495 or MetaCyc_GHQA_3541_MONOMER.
- H(+) + NADPH + 2-dehydropantoate <=> NADP(+) + (R)-pantoate in the intracellular. (R)-Pantoate:NADP+ 2-oxidoreductase (EC 1.1.1.169), no gene assigned.
- H(+) + uracil + NADPH <=> NADP(+) + 5,6-dihydrouracil in the intracellular. 5,6-Dihydrouracil:NADP+ oxidoreductase (EC 1.3.1.1, 1.3.1.2), no gene assigned.
- H2O + 5,6-dihydrouracil <=> H(+) + N-carbamoyl-beta-alaninate in the intracellular. 5,6-Dihydrouracil amidohydrolase (EC 3.5.2.2), encoded by MetaCyc_GHQA_1162_MONOMER.
- 2 H(+) + H2O + N-carbamoyl-beta-alaninate <=> CO(2) + beta-alanine zwitterion + NH4(+) in the intracellular. N-Carbamoyl-beta-alanine amidohydrolase (EC 3.5.1.6), encoded by MetaCyc_GHQA_1154_MONOMER.
- H(+) + diphosphate(3-) + AMP + (R)-pantothenate <=> beta-alanine zwitterion + ATP + (R)-pantoate in the intracellular. (R)-Pantoate:beta-alanine ligase (AMP-forming) (EC 6.3.2.1), encoded by Plav_2791 or MetaCyc_GHQA_2826_MONOMER.
- H2O + (R)-pantothenate <=> beta-alanine zwitterion + (R)-pantoate in the intracellular. Pantothenate amidohydrolase (EC 3.5.1.22), encoded by Plav_2791.
- H(+) + N-[(R)-4-phosphonatopantothenoyl]-L-cysteinate <=> CO(2) + D-pantetheine 4'-phosphate in the intracellular. N-[(R)-4'-Phosphopantothenoyl]-L-cysteine carboxy-lyase (EC 4.1.1.36), encoded by Plav_3656 or MetaCyc_GHQA_3702_MONOMER.
- H(+) + D-pantetheine 4'-phosphate + ADP <=> pantetheine + ATP in the intracellular. ATP:pantothenate 4'-phosphotransferase (EC 2.7.1.33, 2.7.1.34), encoded by Plav_1229.
- H(+) + ATP + D-pantetheine 4'-phosphate <=> diphosphate(3-) + 3'-dephospho-CoA(2-) in the intracellular. ATP:pantetheine-4'-phosphate adenylyltransferase (EC 2.7.7.3), encoded by Plav_3050 or MetaCyc_GHQA_3092_MONOMER.
- H(+) + CoA + ADP <=> ATP + 3'-dephospho-CoA(2-) in the intracellular. ATP:dephospho-CoA 3'-phosphotransferase (EC 2.7.1.24), encoded by Plav_1253 or MetaCyc_GHQA_1267_MONOMER.
- H2O + 3'-dephospho-CoA(2-) <=> 2 H(+) + AMP + D-pantetheine 4'-phosphate in the intracellular. Dephospho-CoA nucleotidohydrolase (EC 3.6.1.9), encoded by Plav_3050.
- H2O + holo-[acyl-carrier protein] <=> apo-[acyl-carrier protein] + D-pantetheine 4'-phosphate in the intracellular. [Acyl-carrier-protein] 4'-pantetheine-phosphohydrolase (EC 3.1.4.14), no gene assigned.
- CoA + apo-[acyl-carrier protein] <=> adenosine 3',5'-bisphosphate + holo-[acyl-carrier protein] in the intracellular. CoA:apo-[acyl-carrier-protein] pantetheinephosphotransferase (EC 2.7.8.-, 2.7.8.7), encoded by Plav_2872 or MetaCyc_GHQA_2908_MONOMER.
- H(+) + diphosphate(3-) + AMP + N-[(R)-4-phosphonatopantothenoyl]-L-cysteinate <=> ATP + (R)-4'-phosphopantothenate + L-cysteine zwitterion in the intracellular. (R)-4'-Phosphopantothenate:L-cysteine ligase (EC 6.3.2.5), encoded by Plav_3656.
- (R)-4'-phosphopantothenate + L-cysteine zwitterion + CTP(3-) <=> H(+) + diphosphate(3-) + CMP + N-[(R)-4-phosphonatopantothenoyl]-L-cysteinate in the intracellular. (R)-4'-Phosphopantothenate:L-cysteine ligase (EC 6.3.2.5), encoded by Plav_3656 or MetaCyc_GHQA_3702_MONOMER.
- H(+) + N-[(R)-4-phosphonatopantothenoyl]-L-cysteinate + ADP <=> ATP + N-[(R)-pantothenoyl]-L-cysteinate in the intracellular. ATP:pantothenate 4'-phosphotransferase (EC 2.7.1.33), encoded by Plav_1229.
- H(+) + (R)-4'-phosphopantothenate + ADP <=> ATP + (R)-pantothenate in the intracellular. ATP:pantothenate 4'-phosphotransferase (EC 2.7.1.33), encoded by Plav_1229 or MetaCyc_GHQA_1243_MONOMER.

Genes: Plav_1562, Plav_2271, MetaCyc_GHQA_2299_MONOMER, Plav_3010, MetaCyc_GHQA_3052_MONOMER, Plav_0755, Plav_2375, Plav_2464, Plav_2465, MetaCyc_GHQA_2402_MONOMER, MetaCyc_GHQA_2492_MONOMER, MetaCyc_GHQA_2493_MONOMER, Plav_2791, MetaCyc_GHQA_2826_MONOMER, Plav_1253, MetaCyc_GHQA_1267_MONOMER, Plav_2872, MetaCyc_GHQA_2908_MONOMER, Plav_1229, Plav_3656, MetaCyc_GHQA_3702_MONOMER, MetaCyc_GHQA_1243_MONOMER, Plav_3495, MetaCyc_GHQA_3541_MONOMER, Plav_2466, MetaCyc_GHQA_2494_MONOMER, Plav_3050, MetaCyc_GHQA_3092_MONOMER, MetaCyc_GHQA_1154_MONOMER, MetaCyc_GHQA_1162_MONOMER